Glutamate metabolism in Brachybacterium paraconglomeratum LC44
Subsystem of EMBL GEMs Brachybacterium paraconglomeratum LC44, a genome-scale metabolic model of Brachybacterium paraconglomeratum LC44. It holds 3 reactions and 4 genes.
The model file names no subsystems; reactions are grouped by the subsystem or pathway that their identifiers have in BiGG, VMH, KEGG or MetaCyc, so a group may be only a fragment of its pathway.

1. Glutaminase, EC 6.3.5.5
   L-Glutamine + H2O → L-Glutamate + Ammonium  (cytosol)
   Genes: glsA [WP_010550011_1]

2. Glutamate dehydrogenase (NADP), EC 1.4.1.4
   L-Glutamate + H2O + Nicotinamide adenine dinucleotide phosphate ⇌ 2-Oxoglutarate + H+ + Nicotinamide adenine dinucleotide phosphate - reduced + Ammonium  (cytosol)
   Genes: WP_010552138.1

3. Glutamate synthase (NADPH), EC 1.4.1.13
   2-Oxoglutarate + L-Glutamine + H+ + Nicotinamide adenine dinucleotide phosphate - reduced → 2 L-Glutamate + Nicotinamide adenine dinucleotide phosphate  (cytosol)
   Genes: WP_010550668.1 and WP_010550669.1

Genes: WP_010552138.1, glsA, WP_010550668.1, WP_010550669.1